Thiamin biosynthesis in Shewanella woodyi ATCC 51908
Subsystem of Shewanella_woodyi_ATCC_51908_SEED_model (yw595/SEED), a genome-scale metabolic model of Shewanella woodyi ATCC 51908. It holds 3 reactions and 3 genes.

reaction | equation | compartment | EC | gene rule | PMID
4-amino-5-hydroxymethyl-2-methylpyrimidine synthetase | H2O + AIR <-> 0.5 O2 + Phosphate + 2 H+ + Glycolaldehyde + Toxopyrimidine | cytosol | - | peg.2564 | -
2-Methyl-4-amino-5-hydroxymethylpyrimidine-diphosphate:4-methyl-5- | H+ + 4-Methyl-5--2-phosphoethyl-thiazole + 4-Amino-2-methyl-5-diphosphomethylpyrimidine <-> PPi + Thiamine phosphate | cytosol | 2.5.1.3 | peg.2563 | -
ATP:thiamin-phosphate phosphotransferase | ATP + Thiamine phosphate <-> ADP + TPP | cytosol | 2.7.4.16 | peg.1376 | -

Genes: peg.2564, peg.1376, peg.2563